chlorophyll degradation in an organism or community that the file does not name
Subsystem of Model Exported from COBRA Toolbox (emilpaulitz/PCM), a genome-scale metabolic model of an organism or community that the file does not name. It holds 8 reactions and 3 genes.

- O2, oxygen + 2 H+, proton + 2 Reduced ferredoxin + Pheophorbide a + 1.58349 prot_Q9FYC2 → 2 Oxidized ferredoxin + Red chlorophyll catabolite in the chloroplast. pheophorbide-a,ferredoxin:oxygen oxidoreductase (biladiene-forming) (EC 1.14.15.17), encoded by At3g44880. KEGG R08921; MetaNetX MNXR150447. Imported from aragem model, gpr from Uniprot
- 2 Oxidized ferredoxin + Primary fluorescent chlorophyll catabolite + 23.6725 prot_Q8LDU4 → 2 H+, proton + 2 Reduced ferredoxin + Red chlorophyll catabolite in the chloroplast. primary fluorescent chlorophyll catabolite:ferredoxin oxidoreductase (EC 1.3.7.12), encoded by At4g37000. KEGG R09032; MetaNetX MNXR150484.
- 2 H+, proton + 2 Reduced ferredoxin + Red chlorophyll catabolite + 22.9377 prot_Q8LDU4 → 2 Oxidized ferredoxin + Primary fluorescent chlorophyll catabolite in the chloroplast. primary fluorescent chlorophyll catabolite:ferredoxin oxidoreductase (reversible) (EC 1.3.7.12), encoded by At4g37000. KEGG R09032; MetaNetX MNXR150484.
- Primary fluorescent chlorophyll catabolite [chloroplast] → Primary fluorescent chlorophyll catabolite [cytosol]. Transport of primary fluorescent chlorophyll catabolite to rest of the cell, no gene assigned.
- 4 H+, proton + Chlorophyllide a + 0.369702 prot_Q66WT5 → Magnesium_cation + Pheophorbide a in the chloroplast. chlorophyllide magnesium-lyase (pheophorbide-forming) (EC 4.99.1.10), encoded by At4g11910. KEGG R09033; MetaNetX MNXR198648.
- Magnesium_cation + Pheophorbide a + 6.94061 prot_Q66WT5 → 4 H+, proton + Chlorophyllide a in the chloroplast. chlorophyllide magnesium-lyase (pheophorbide-forming) (reversible) (EC 4.99.1.10), encoded by At4g11910. KEGG R09033; MetaNetX MNXR198648.
- Red chlorophyll catabolite + 0.448197 prot_standard → H2O, water + Epoxypheophorbide a in the chloroplast. (reversible) (EC 1.14.15.17), no gene assigned. KEGG R11228; MetaNetX MNXR151964.
- H2O, water + Epoxypheophorbide a + 0.448197 prot_standard → Red chlorophyll catabolite in the chloroplast. R11228 (EC 1.14.15.17), no gene assigned. KEGG R11228; MetaNetX MNXR151964.

Genes: At3g44880, At4g37000, At4g11910